AGORA2 Staphylococcus aureus subsp aureus A017934 97: Lysine metabolism
Organism: Staphylococcus aureus subsp aureus A017934 97
7 reactions and 7 genes.

1. 4-hydroxy-tetrahydrodipicolinate synthase (4HTHDS)
   L-Aspartate 4-semialdehyde + Pyruvate <=> 4-hydroxy-tetrahydrodipicolinate + H2O + H+  (cytosol)
   Genes: 585147.3.999.peg

2. 4-hydroxy-tetrahydrodipicolinate reductase (4HTHDR)
   4-hydroxy-tetrahydrodipicolinate + H+ + NADH <=> H2O + NAD+ + 2,3,4,5-Tetrahydrodipicolinate  (cytosol)
   Genes: 585147.3.1000.peg

3. L,L-diaminopimelate aminotransferase (irreversible) (26DAPLLATi)
   L-glutamate + H2O + H+ + 2,3,4,5-Tetrahydrodipicolinate => LL-2,6-Diaminoheptanedioate + 2-Oxoglutarate  (cytosol)
   Genes: 585147.3.1001.peg

4. diaminopimelate epimerase (DAPE), EC 5.1.1.7
   LL-2,6-Diaminoheptanedioate <=> meso-2,6-Diaminoheptanedioate  (cytosol)
   Genes: SHAG_RS09980

5. diaminopimelate decarboxylase (DAPDC), EC 4.1.1.20
   meso-2,6-Diaminoheptanedioate + H+ => CO2 + L-lysine  (cytosol)
   Genes: 585147.3.1285_21.peg

6. Acetyl-L,L-diaminopimelate aminotransferase (ACEDIPIT), EC 2.6.1.-
   2-Oxoglutarate + N6-Acetyl-LL-2,6-diaminoheptanedioate <=> N Acetyl L 2 amino 6 oxopimelate + L-glutamate  (cytosol)
   Genes: 585147.3.1002.peg

7. N-acetyl-L,L-diaminopimelate deacetylase irreversible (DAPDAi)
   H2O + N6-Acetyl-LL-2,6-diaminoheptanedioate => LL-2,6-Diaminoheptanedioate + Acetate  (cytosol)
   Genes: 585147.3.1003_18.peg

Genes: 585147.3.1001.peg, 585147.3.1000.peg, 585147.3.999.peg, 585147.3.1002.peg, 585147.3.1003_18.peg, 585147.3.1285_21.peg, SHAG_RS09980